One subsystem of GCF_042849295.1 (pascalaldo/bigg_models_data), a genome-scale metabolic model of an organism or community that the file does not name: 13 reactions and 20 genes.
The model file names no subsystems; reactions are grouped by the subsystem or pathway that their identifiers have in BiGG, VMH, KEGG or MetaCyc, so a group may be only a fragment of its pathway.

1. Aspartate kinase, EC 2.7.2.4
   L-Aspartate + ATP ⇌ 4-Phospho-L-aspartate + ADP  (cytosol)
   Genes: CLOINNGCF_042849295_09880 or CLOINNGCF_042849295_14790 or CLOINNGCF_042849295_18225 or CLOINNGCF_042849295_19680

2. Aspartate-semialdehyde dehydrogenase, EC 1.2.1.11
   L-Aspartate 4-semialdehyde + Nicotinamide adenine dinucleotide phosphate + Phosphate ⇌ 4-Phospho-L-aspartate + H+ + Nicotinamide adenine dinucleotide phosphate - reduced  (cytosol)
   Genes: CLOINNGCF_042849295_09885

3. Homoserine dehydrogenase (NADPH), EC 1.1.1.3
   L-Homoserine + Nicotinamide adenine dinucleotide phosphate ⇌ L-Aspartate 4-semialdehyde + H+ + Nicotinamide adenine dinucleotide phosphate - reduced  (cytosol)
   Genes: CLOINNGCF_042849295_09875

4. Dihydrodipicolinate synthase
   L-Aspartate 4-semialdehyde + Pyruvate → 2,3-Dihydrodipicolinate + 2 H2O + H+  (cytosol)
   Genes: CLOINNGCF_042849295_04325 or CLOINNGCF_042849295_10755 or CLOINNGCF_042849295_14780

5. Dihydrodipicolinate reductase (NADPH), EC 1.3.1.26
   2,3-Dihydrodipicolinate + H+ + Nicotinamide adenine dinucleotide phosphate - reduced → Nicotinamide adenine dinucleotide phosphate + 2,3,4,5-Tetrahydrodipicolinate  (cytosol)
   Genes: CLOINNGCF_042849295_14775

6. Tetrahydrodipicolinate succinylase, EC 2.3.1.117
   H2O + Succinyl-CoA + 2,3,4,5-Tetrahydrodipicolinate → Coenzyme A + N-Succinyl-2-L-amino-6-oxoheptanedioate  (cytosol)
   Genes: CLOINNGCF_042849295_14770

7. Succinyldiaminopimelate transaminase, EC 2.6.1.17
   2-Oxoglutarate + N-Succinyl-LL-2,6-diaminoheptanedioate ⇌ L-Glutamate + N-Succinyl-2-L-amino-6-oxoheptanedioate  (cytosol)
   Genes: CLOINNGCF_042849295_02190 or CLOINNGCF_042849295_19150

8. Homoserine kinase, EC 2.7.1.39
   ATP + L-Homoserine → ADP + H+ + O-Phospho-L-homoserine  (cytosol)
   Genes: CLOINNGCF_042849295_09865

9. Threonine synthase, EC 4.2.3.1
   H2O + O-Phospho-L-homoserine → Phosphate + L-Threonine  (cytosol)
   Genes: CLOINNGCF_042849295_09870

10. Threonine aldolase, EC 4.1.2.48, 4.1.2.5
   L-Threonine → Acetaldehyde + Glycine  (cytosol)
   Genes: CLOINNGCF_042849295_02110

11. Succinyl-diaminopimelate desuccinylase, EC 3.5.1.18
   H2O + N-Succinyl-LL-2,6-diaminoheptanedioate → LL-2,6-Diaminoheptanedioate + Succinate  (cytosol)
   Genes: CLOINNGCF_042849295_04380 or CLOINNGCF_042849295_14810

12. Diaminopimelate epimerase, EC 5.1.1.7
   LL-2,6-Diaminoheptanedioate ⇌ Meso-2,6-Diaminoheptanedioate  (cytosol)
   Genes: CLOINNGCF_042849295_14785

13. Diaminopimelate decarboxylase, EC 4.1.1.20
   Meso-2,6-Diaminoheptanedioate + H+ → CO2 + L-Lysine  (cytosol)
   Genes: CLOINNGCF_042849295_14795

Genes: CLOINNGCF_042849295_09885, CLOINNGCF_042849295_09880, CLOINNGCF_042849295_14790, CLOINNGCF_042849295_18225, CLOINNGCF_042849295_19680, CLOINNGCF_042849295_14795, CLOINNGCF_042849295_14785, CLOINNGCF_042849295_14775, CLOINNGCF_042849295_04325, CLOINNGCF_042849295_10755, CLOINNGCF_042849295_14780, CLOINNGCF_042849295_09875, CLOINNGCF_042849295_09865, CLOINNGCF_042849295_04380, CLOINNGCF_042849295_14810, CLOINNGCF_042849295_02190, CLOINNGCF_042849295_19150, CLOINNGCF_042849295_14770, CLOINNGCF_042849295_02110, CLOINNGCF_042849295_09870

Subsystem: Threonine and Lysine Metabolism